Alternate Carbon Metabolism in Dyadobacter fermentans DSM 18053
Subsystem of KBase model GCF_000023125.1, a genome-scale metabolic model of Dyadobacter fermentans DSM 18053. It holds 3 reactions and 5 genes.
The model file names no subsystems; reactions are grouped by the subsystem or pathway that their identifiers have in BiGG, VMH, KEGG or MetaCyc, so a group may be only a fragment of its pathway.

1. Lactose galactohydrolase, EC 3.2.1.108, 3.2.1.23
   H2O + LACT ⇌ D-Glucose + Galactose  (cytosol)
   Genes: DFER_RS01210 and DFER_RS20595 and DFER_RS12885 and DFER_RS03160

2. Amylomaltase (maltohexaose), EC 2.4.1.25
   Maltose + Maltohexaose ⇌ D-Glucose + Maltoheptaose  (cytosol)
   Genes: DFER_RS00755

3. UDP-N-acetyl-D-glucosamine pyrophosphohydrolase (periplasm), EC 3.6.1.45
   2 H+ + UMP + N-Acetyl-D-glucosamine1-phosphate → H2O + UDP-N-acetylglucosamine  (cytosol)